Ethylbenzene degradation in Desulfarculus baarsii (strain ATCC 33931 / DSM 2075 / VKM B-1802 / 2st14)
Subsystem of Path2Models BMID000000141744, a genome-scale metabolic model of Desulfarculus baarsii (strain ATCC 33931 / DSM 2075 / VKM B-1802 / 2st14). It holds 1 reaction and 1 gene.
The model assigns no subsystems; reactions are grouped by the KEGG pathway of their KEGG reaction, so a group may be only a fragment of its pathway. Arrows are two-way because the pipeline did not curate directions.

1. R05506 (MNXR59866_i), EC 2.3.1.-, 2.3.1.16
   CoA + 3-oxo-3-phenylpropionyl-CoA ⇌ acetyl-CoA(4-) + benzoyl-CoA  (intracellular)
   Genes: Deba_1864
   KEGG R05506